One subsystem of iNJ661_biomass9_plus_vitamins_0.052 (SBRG/MetPath), a genome-scale metabolic model of Mycobacterium tuberculosis H37Rv: 31 reactions and 15 genes.

1. UDP N acetylglucosamineundecaprenylphosphate N acetylglucosamine 1 phosphate transferase
   UDP N acetyl D glucosamine + Undecaprenyl phosphate => UMP + Undecaprenyl diphospho N acetyl glucosamine  (cytosol)
   Genes: rfe [Rv1302]

2. myo Inositol 1 phosphate synthase, EC 5.5.1.4
   D Glucose 6 phosphate => 1D myo Inositol 1 phosphate  (cytosol)
   Genes: ino1 [Rv0046c]

3. myo inositol 3 phosphatase, EC 3.1.3.25
   H2O + 1D myo Inositol 3 phosphate => myo Inositol + Phosphate  (cytosol)
   Genes: impA [Rv1604]

4. myo inositol 4 phosphatase, EC 3.1.3.25
   H2O + 1D myo Inositol 4 phosphate => myo Inositol + Phosphate  (cytosol)
   Genes: impA [Rv1604]

5. UDP N acetylmuramoyl L alanine synthetase, EC 6.3.2.8
   L Alanine + ATP + UDP N acetylmuramate => ADP + H + Phosphate + UDP N acetylmuramoyl L alanine  (cytosol)
   Genes: murC [Rv2152c]

6. UDP N acetylmuramoyl L alanyl D glutamate synthetase, EC 6.3.2.9
   ATP + D Glutamate + UDP N acetylmuramoyl L alanine => ADP + H + Phosphate + UDP N acetylmuramoyl L alanyl D glutamate  (cytosol)
   Genes: murD [Rv2155c]

7. UDP N acetylmuramoyl L alanyl D glutamyl meso 2 6 diaminopimelate synthetase, EC 6.3.2.13
   meso 2 6 Diaminoheptanedioate + ATP + UDP N acetylmuramoyl L alanyl D glutamate => ADP + H + Phosphate + UDP N acetylmuramoyl L alanyl D gamma glutamyl meso 2 6 diaminopimelate  (cytosol)
   Genes: murE [Rv2158c]

8. UDP N acetylmuramoyl L alanyl D glutamyl meso 2 6 diaminopimeloyl D alanyl D alanine synthetase, EC 6.3.2.15
   D Alanyl D alanine + ATP + UDP N acetylmuramoyl L alanyl D gamma glutamyl meso 2 6 diaminopimelate => ADP + H + Phosphate + UDP N acetylmuramoyl L alanyl D glutamyl meso 2 6 diaminopimeloyl D alanyl D alanine  (cytosol)
   Genes: murF [Rv2157c]

9. phospho N acetylmuramoyl pentapeptide transferase meso 2 6 diaminopimelate, EC 2.7.8.13
   Undecaprenyl phosphate + UDP N acetylmuramoyl L alanyl D glutamyl meso 2 6 diaminopimeloyl D alanyl D alanine => Undecaprenyl diphospho N acetylmuramoyl L alanyl D glutamyl meso 2 6 diaminopimeloyl D alanyl D alanine + UMP  (cytosol)
   Genes: murX [Rv2156c]

10. UDP N acetylglucosamine N acetylmuramyl pentapeptide pyrophosphoryl undecaprenol N acetylglucosamine transferase, EC 2.4.1.227
   UDP N acetyl D glucosamine + Undecaprenyl diphospho N acetylmuramoyl L alanyl D glutamyl meso 2 6 diaminopimeloyl D alanyl D alanine => H + Undecaprenyl diphospho N acetylmuramoyl N acetylglucosamine L ala D glu meso 2 6 diaminopimeloyl D ala D ala + UDP  (cytosol)
   Genes: murG [Rv2153c]

11. glutamine synthetase uaagmda, EC 6.3.1.2
   ATP + Ammonium + Undecaprenyl diphospho N acetylmuramoyl N acetylglucosamine L ala D glu meso 2 6 diaminopimeloyl D ala D ala => ADP + H + Phosphate + Undecaprenyl diphospho N acetylmuramoyl N acetylglucosamine L alanyl D glutaminyl meso 2 6 diaminopimeloyl D alanyl D alanine  (cytosol)
   Genes: glnA3 [Rv1878] and glnA1 [Rv2220] and glnA2 [Rv2222c] and glnA4 [Rv2860c]

12. Peptidoglycan subunit synthesis
   Undecaprenyl diphospho N acetylmuramoyl N acetylglucosamine L ala D glu meso 2 6 diaminopimeloyl D ala D ala => H + Peptidoglycan subunit of Escherichia coli + Undecaprenyl diphosphate  (cytosol)
   Genes: pbpB [Rv2163c]

13. UDP N acetylmuramoyl L alanyl D glutamate lysine synthetase alpha glutamate, EC 6.3.2.7
   ATP + L Lysine + UDP N acetylmuramoyl L alanyl D glutamate => ADP + H + Phosphate + UDP N acetylmuramoyl L alanyl D glutamyl L lysine  (cytosol)

14. UDP N acetylmuramoyl L alanyl D glutamyl L lysyl D alanyl D alanine synthetase alpha glutamate, EC 6.3.2.10
   D Alanyl D alanine + ATP + UDP N acetylmuramoyl L alanyl D glutamyl L lysine => ADP + Phosphate + UDP N acetylmuramoyl L alanyl D glutamyl L lysyl D alanyl D alanine  (cytosol)
   Genes: murF [Rv2157c]

15. phospho N acetylmuramoyl pentapeptide transferase alpha glutamate, EC 2.7.8.13
   UDP N acetylmuramoyl L alanyl D glutamyl L lysyl D alanyl D alanine + Undecaprenyl phosphate => Undecaprenyl diphospho N acetylmuramoyl L alanyl D glutamyl L lysyl D alanyl D alanine + UMP  (cytosol)
   Genes: murX [Rv2156c]

16. UDP N acetylglucosamine N acetylmuramyl pentapeptide pyrophosphoryl undecaprenol N acetylglucosamine transferase, EC 2.4.1.227
   Undecaprenyl diphospho N acetylmuramoyl L alanyl D glutamyl L lysyl D alanyl D alanine + UDP N acetyl D glucosamine => H + Undecaprenyl diphospho N acetylmuramoyl N acetylglucosamine L alanyl D glutamyl L lysyl D alanyl D alanine + UDP  (cytosol)
   Genes: murG [Rv2153c]

17. glutamine synthetase uaaAgld, EC 6.3.1.2
   ATP + Ammonium + Undecaprenyl diphospho N acetylmuramoyl N acetylglucosamine L alanyl D glutamyl L lysyl D alanyl D alanine => ADP + H + Phosphate + Undecaprenyl diphospho N acetylmuramoyl N acetylglucosamine L alanyl D glutaminyl L lysyl D alanyl D alanine  (cytosol)
   Genes: glnA3 [Rv1878] and glnA1 [Rv2220] and glnA2 [Rv2222c] and glnA4 [Rv2860c]

18. Peptidoglycan subunit synthesis
   Undecaprenyl diphospho N acetylmuramoyl N acetylglucosamine L alanyl D glutamyl L lysyl D alanyl D alanine => H + peptidoglycan subunit for Mycobacterium tuberculosis + Undecaprenyl diphosphate  (cytosol)
   Genes: pbpB [Rv2163c]

19. UDP N acetylmuramoyl L alanyl D glutamyl L lysine synthetase gamma glutamate, EC 6.3.2.7
   ATP + L Lysine + UDP N acetylmuramoyl L alanyl D glutamate => ADP + H + Phosphate + UDP N acetylmuramoyl L alanyl gamma D glutamyl L lysine  (cytosol)

20. UDP N acetylmuramoyl L alanyl D glutamyl L lysyl D alanyl D alanine synthetase gamma glutamate, EC 6.3.2.10
   D Alanyl D alanine + ATP + UDP N acetylmuramoyl L alanyl gamma D glutamyl L lysine => ADP + Phosphate + UDP N acetylmuramoyl L alanyl gamma D glutamyl L lysyl D alanyl D alanine  (cytosol)
   Genes: murF [Rv2157c]

21. phospho N acetylmuramoyl pentapeptide transferase gamma glutamate, EC 2.7.8.13
   UDP N acetylmuramoyl L alanyl gamma D glutamyl L lysyl D alanyl D alanine + Undecaprenyl phosphate => Undecaprenyl diphospho N acetylmuramoyl L alanyl gamma D glutamyl L lysyl D alanyl D alanine + UMP  (cytosol)
   Genes: murX [Rv2156c]

22. UDP N acetylglucosamine N acetylmuramyl pentapeptide pyrophosphoryl undecaprenol N acetylglucosamine transferase, EC 2.4.1.227
   Undecaprenyl diphospho N acetylmuramoyl L alanyl gamma D glutamyl L lysyl D alanyl D alanine + UDP N acetyl D glucosamine => H + Undecaprenyl diphospho N acetylmuramoyl N acetylglucosamine L alanyl gamma D glutamyl L lysyl D alanyl D alanine + UDP  (cytosol)
   Genes: murG [Rv2153c]

23. glutamine synthetase uaaGgla, EC 6.3.1.2, 6.3.5.-
   ATP + Ammonium + Undecaprenyl diphospho N acetylmuramoyl N acetylglucosamine L alanyl gamma D glutamyl L lysyl D alanyl D alanine => ADP + H + Phosphate + Undecaprenyl diphospho N acetylmuramoyl N acetylglucosamine L alanyl D isoglutaminyl L lysyl D alanyl D alanine  (cytosol)
   Genes: glnA3 [Rv1878] and glnA1 [Rv2220] and glnA2 [Rv2222c] and glnA4 [Rv2860c]

24. Peptidoglycan subunit synthesis
   Undecaprenyl diphospho N acetylmuramoyl N acetylglucosamine L alanyl gamma D glutamyl L lysyl D alanyl D alanine => H + peptidoglycan subunit for Mycobacterium tuberculosis + Undecaprenyl diphosphate  (cytosol)
   Genes: pbpB [Rv2163c]

25. UDPgalactopyranose mutase, EC 5.4.99.9
   UDPgalactose => UDP D galacto 1 4 furanose  (cytosol)
   Genes: glf [Rv3809c]

26. UDP N glycolylmuramoyl L alanine synthetase, EC 6.3.2.8
   L Alanine + ATP + UDP N glycolylmuramate => ADP + H + Phosphate + UDP N glycolylmuramoyl L alanine  (cytosol)
   Genes: murC [Rv2152c]

27. UDP N glycolylmuramoyl L alanyl D glutamate synthetase, EC 6.3.2.9
   ATP + D Glutamate + UDP N glycolylmuramoyl L alanine => ADP + H + Phosphate + UDP N glycolylmuramoyl L alanyl D glutamate  (cytosol)
   Genes: murD [Rv2155c]

28. UDP N glycolylmuramoyl L alanyl D glutamyl meso 2 6 diaminopimelate synthetase, EC 6.3.2.13
   meso 2 6 Diaminoheptanedioate + ATP + UDP N glycolylmuramoyl L alanyl D glutamate => ADP + H + Phosphate + UDP N glycolylmuramoyl L alanyl D gamma glutamyl meso 2 6 diaminopimelate  (cytosol)
   Genes: murE [Rv2158c]

29. UDP N glycolylmuramoyl L alanyl D glutamyl meso 2 6 diaminopimeloyl D alanyl D alanine synthetase, EC 6.3.2.15
   D Alanyl D alanine + ATP + UDP N glycolylmuramoyl L alanyl D gamma glutamyl meso 2 6 diaminopimelate => ADP + H + Phosphate + UDP N glycolylmuramoyl L alanyl D glutamyl meso 2 6 diaminopimeloyl D alanyl D alanine  (cytosol)
   Genes: murF [Rv2157c]

30. phospho N glycolylmuramoyl pentapeptide transferase meso 2 6 diaminopimelate, EC 2.7.8.13
   Undecaprenyl phosphate + UDP N glycolylmuramoyl L alanyl D glutamyl meso 2 6 diaminopimeloyl D alanyl D alanine => Undecaprenyl diphospho N glycolylmuramoyl L alanyl D glutamyl meso 2 6 diaminopimeloyl D alanyl D alanine + UMP  (cytosol)
   Genes: murX [Rv2156c]

31. UDP N glycolylglucosamine N acetylmuramyl pentapeptide pyrophosphoryl undecaprenol N acetylglucosamine transferase
   UDP N acetyl D glucosamine + Undecaprenyl diphospho N glycolylmuramoyl L alanyl D glutamyl meso 2 6 diaminopimeloyl D alanyl D alanine => H + UDP + Undecaprenyl diphospho N glycolylmuramoyl N acetylglucosamine L ala D glu meso 2 6 diaminopimeloyl D ala D ala  (cytosol)
   Genes: murG [Rv2153c]

Genes: rfe, glnA3, glnA1, glnA2, glnA4, ino1, impA, murX, pbpB, murE, murG, murD, murC, glf, murF

Subsystem: Peptidoglycan Metabolism